One subsystem of AGORA2 Staphylococcus aureus M0513, a genome-scale metabolic model of Staphylococcus aureus M0513, version 2.01: 11 reactions and 11 genes.

- D-Erythrose 4-phosphate + H2O + Phosphoenolpyruvate => 2-Dehydro-3-deoxy-D-arabino-heptonate 7-phosphate + phosphate in the cytosol. 3-deoxy-D-arabino-heptulosonate 7-phosphate synthetase (EC 4.1.2.15), encoded by unknown gene and UIG_RS17430 and unknown gene.
- 2-Dehydro-3-deoxy-D-arabino-heptonate 7-phosphate => 3-Dehydroquinate + phosphate in the cytosol. 3-dehydroquinate synthase (EC 4.2.3.4), encoded by UIG_RS05480.
- 3-Dehydroquinate => 3-Dehydroshikimate + H2O in the cytosol. 3-dehydroquinate dehydratase, irreversible (EC 4.2.1.10), encoded by UIG_RS08430.
- 3-Dehydroshikimate + H+ + NADPH <=> NADP+ + Shikimate in the cytosol. shikimate dehydrogenase (EC 1.1.1.25), encoded by UIG_RS04535.
- ATP + Shikimate => ADP + H+ + Shikimate 5-phosphate in the cytosol. shikimate kinase (EC 2.7.1.71), encoded by 1158534.3.120_1.peg.
- Phosphoenolpyruvate + Shikimate 5-phosphate <=> 5-O-(1-Carboxyvinyl)-3-phosphoshikimate + phosphate in the cytosol. 3-phosphoshikimate 1-carboxyvinyltransferase (EC 2.5.1.19), encoded by 1158534.3.259_6.peg.
- 5-O-(1-Carboxyvinyl)-3-phosphoshikimate => chorismate + phosphate in the cytosol. chorismate synthase (EC 4.2.3.5), encoded by 1158534.3.257.peg.
- chorismate => Prephenate in the cytosol. chorismate mutase (EC 5.4.99.5), encoded by 1158534.3.2679_10.peg.
- L-Arogenate + Oxaloacetate <=> L-aspartate + Prephenate in the cytosol. L-arogenate:2-oxoglutarate aminotransferase (EC 2.6.1.57), encoded by 1158534.3.2468_21.peg or 1158534.3.942_17.peg.
- H+ + Prephenate => CO2 + H2O + keto-phenylpyruvate in the cytosol. prephenate dehydratase (EC 4.2.1.51), encoded by 1158534.3.2489_13.peg.
- 2-Oxoglutarate + L-phenylalanine <=> L-glutamate + keto-phenylpyruvate in the cytosol. Phenylalanine Transaminase (EC 2.6.1.1, 2.6.1.42, 2.6.1.5, 2.6.1.57, 2.6.1.58, 2.6.1.9), encoded by 1158534.3.2468_21.peg or 1158534.3.942_17.peg.

Genes: 1158534.3.2679_10.peg, 1158534.3.257.peg, UIG_RS17430, UIG_RS05480, UIG_RS08430, 1158534.3.2468_21.peg, 1158534.3.942_17.peg, 1158534.3.2489_13.peg, 1158534.3.259_6.peg, UIG_RS04535, 1158534.3.120_1.peg

Subsystem: Phenylalanine metabolism